long-chain fatty acid activation in an organism or community that the file does not name
Subsystem of bsubtilis (hollowjellyfish0405/GEM-Analysis-gapseq-AlphaGEM-Zebrafish), a genome-scale metabolic model of an organism or community that the file does not name. It holds 33 reactions and 3 genes.

1. Butanoate:CoA ligase (AMP-forming) (rxn00873_c0), EC 6.2.1.3
   ATP + CoA + Butyrate => PPi + H+ + AMP + Butyryl-CoA  (cytosol)
   Genes: sp_O07610_O07610 or sp_O31826_O31826 or sp_P94547_P94547

2. Palmitate:CoA ligase (AMP-forming) (rxn00947_c0), EC 6.2.1.3
   ATP + CoA + Palmitate => PPi + H+ + AMP + Palmitoyl-CoA  (cytosol)
   Genes: sp_O07610_O07610 or sp_O31826_O31826 or sp_P94547_P94547

3. FACOAL140(ISO) (rxn05247_c0), EC 6.2.1.3
   ATP + CoA + fa1 => PPi + AMP + fa1coa  (cytosol)
   Genes: sp_O07610_O07610 or sp_O31826_O31826 or sp_P94547_P94547

4. FACOAL150(anteiso) (rxn05248_c0), EC 6.2.1.3
   ATP + CoA + fa4 => PPi + AMP + fa4coa  (cytosol)
   Genes: sp_O07610_O07610 or sp_O31826_O31826 or sp_P94547_P94547

5. FACOAL150(ISO) (rxn05249_c0), EC 6.2.1.3
   ATP + CoA + fa3 => PPi + AMP + fa3coa  (cytosol)
   Genes: sp_O07610_O07610 or sp_O31826_O31826 or sp_P94547_P94547

6. FACOAL160(ISO) (rxn05250_c0), EC 6.2.1.3
   ATP + CoA + fa6 => PPi + AMP + fa6coa  (cytosol)
   Genes: sp_O07610_O07610 or sp_O31826_O31826 or sp_P94547_P94547

7. FACOAL170(anteiso) (rxn05251_c0), EC 6.2.1.3
   ATP + CoA + fa12 => PPi + AMP + fa12coa  (cytosol)
   Genes: sp_O07610_O07610 or sp_O31826_O31826 or sp_P94547_P94547

8. FACOAL170(ISO) (rxn05252_c0), EC 6.2.1.3
   ATP + CoA + fa11 => PPi + AMP + fa11coa  (cytosol)
   Genes: sp_O07610_O07610 or sp_O31826_O31826 or sp_P94547_P94547

9. acyl-coenzyme A ligase (rxn05736_c0), EC 6.2.1.3
   ATP + CoA + Myristic acid => PPi + H+ + AMP + Myristoyl-CoA  (cytosol)
   Genes: sp_O07610_O07610 or sp_O31826_O31826 or sp_P94547_P94547

10. fatty-acid-CoA ligase (decanoate transport via vectoral Co-A coupling) (rxn08448_c0), EC 6.2.1.3
   ATP [cytosol] + CoA [cytosol] + H+ [extracellular space] + Decanoate [extracellular space] => PPi [cytosol] + 2 H+ [cytosol] + AMP [cytosol] + Decanoyl-CoA [cytosol]
   Genes: sp_O07610_O07610 or sp_O31826_O31826 or sp_P94547_P94547

11. fatty-acid-CoA ligase (dodecanoate transport via vectoral Co-A coupling) (rxn08449_c0), EC 6.2.1.3
   ATP [cytosol] + CoA [cytosol] + H+ [extracellular space] + ddca [extracellular space] => PPi [cytosol] + 2 H+ [cytosol] + AMP [cytosol] + Lauroyl-CoA [cytosol]
   Genes: sp_O07610_O07610 or sp_O31826_O31826 or sp_P94547_P94547

12. fatty-acid-CoA ligase (tetradecanoate transport via vectoral Co-A coupling) (rxn08450_c0), EC 6.2.1.3
   ATP [cytosol] + CoA [cytosol] + H+ [extracellular space] + Myristic acid [extracellular space] => PPi [cytosol] + 2 H+ [cytosol] + AMP [cytosol] + Myristoyl-CoA [cytosol]
   Genes: sp_O07610_O07610 or sp_O31826_O31826 or sp_P94547_P94547

13. fatty-acid-CoA ligase (tetradecenoate transport via vectoral Co-A coupling) (rxn08451_c0), EC 6.2.1.3
   ATP [cytosol] + CoA [cytosol] + H+ [extracellular space] + tetradecenoate [extracellular space] => PPi [cytosol] + H+ [cytosol] + AMP [cytosol] + Tetradecenoyl-CoA [cytosol]
   Genes: sp_O07610_O07610 or sp_O31826_O31826 or sp_P94547_P94547

14. fatty-acid-CoA ligase (hexadecanoate transport via vectoral Co-A coupling) (rxn08452_c0), EC 6.2.1.3
   ATP [cytosol] + CoA [cytosol] + H+ [extracellular space] + Palmitate [extracellular space] => PPi [cytosol] + 2 H+ [cytosol] + AMP [cytosol] + Palmitoyl-CoA [cytosol]
   Genes: sp_O07610_O07610 or sp_O31826_O31826 or sp_P94547_P94547

15. fatty-acid-CoA ligase (hexadecenoate transport via vectoral Co-A coupling) (rxn08453_c0), EC 6.2.1.3
   ATP [cytosol] + CoA [cytosol] + H+ [extracellular space] + hexadecenoate [extracellular space] => PPi [cytosol] + H+ [cytosol] + AMP [cytosol] + Hexadecenoyl-CoA [cytosol]
   Genes: sp_O07610_O07610 or sp_O31826_O31826 or sp_P94547_P94547

16. fatty-acid-CoA ligase (octadecanoate transport via vectoral Co-A coupling) (rxn08454_c0), EC 6.2.1.3
   ATP [cytosol] + CoA [cytosol] + H+ [extracellular space] + ocdca [extracellular space] => PPi [cytosol] + 2 H+ [cytosol] + AMP [cytosol] + strcoa [cytosol]
   Genes: sp_O07610_O07610 or sp_O31826_O31826 or sp_P94547_P94547

17. fatty-acid-CoA ligase (octadecenoate transport via vectoral Co-A coupling) (rxn08455_c0), EC 6.2.1.3
   ATP [cytosol] + CoA [cytosol] + H+ [extracellular space] + octadecenoate [extracellular space] => PPi [cytosol] + H+ [cytosol] + AMP [cytosol] + Octadecenoyl-CoA [cytosol]
   Genes: sp_O07610_O07610 or sp_O31826_O31826 or sp_P94547_P94547

18. fatty-acid-CoA ligase (hexanoate transport via vectoral Co-A coupling) (rxn08456_c0), EC 6.2.1.3
   ATP [cytosol] + CoA [cytosol] + H+ [extracellular space] + Hexanoate [extracellular space] => PPi [cytosol] + 2 H+ [cytosol] + AMP [cytosol] + Hexanoyl-CoA [cytosol]
   Genes: sp_O07610_O07610 or sp_O31826_O31826 or sp_P94547_P94547

19. fatty-acid-CoA ligase (octanoate transport via vectoral Co-A coupling) (rxn08457_c0), EC 6.2.1.3
   ATP [cytosol] + CoA [cytosol] + H+ [extracellular space] + octanoate [extracellular space] => PPi [cytosol] + 2 H+ [cytosol] + AMP [cytosol] + Octanoyl-CoA [cytosol]
   Genes: sp_O07610_O07610 or sp_O31826_O31826 or sp_P94547_P94547

20. octanoyl-CoA ligase (rxn09444_c0), EC 6.2.1.3
   ATP + CoA + octanoate => PPi + H+ + AMP + Octanoyl-CoA  (cytosol)
   Genes: sp_O07610_O07610 or sp_O31826_O31826 or sp_P94547_P94547

21. fatty-acid--CoA ligase (octadecynoate) (rxn09447_c0), EC 6.2.1.3
   ATP + CoA + octadecynoate => PPi + AMP + Octadecynoyl-CoA  (cytosol)
   Genes: sp_O07610_O07610 or sp_O31826_O31826 or sp_P94547_P94547

22. acyl-coenzyme A ligase (rxn09449_c0), EC 6.2.1.3
   ATP + CoA + ocdca => PPi + H+ + AMP + strcoa  (cytosol)
   Genes: sp_O07610_O07610 or sp_O31826_O31826 or sp_P94547_P94547

23. acyl-coenzyme A ligase (rxn09452_c0), EC 6.2.1.3
   ATP + CoA + ddca => PPi + H+ + AMP + Lauroyl-CoA  (cytosol)
   Genes: sp_O07610_O07610 or sp_O31826_O31826 or sp_P94547_P94547

24. fatty-acid--CoA ligase (decanoate), peroxisomal (rxn09453_c0), EC 6.2.1.3
   ATP + CoA + Decanoate => PPi + H+ + AMP + Decanoyl-CoA  (cytosol)
   Genes: sp_O07610_O07610 or sp_O31826_O31826 or sp_P94547_P94547

25. fatty-acid--CoA ligase (Iso-C16:1) (rxn10019_c0), EC 6.2.1.3
   ATP + CoA + Fatty acid (Iso-C16:1) <=> PPi + H+ + AMP + Iso-C16:1 CoA  (cytosol)
   Genes: sp_O07610_O07610 or sp_O31826_O31826 or sp_P94547_P94547

26. fatty-acid--CoA ligase (anteiso-C17:1) (rxn10020_c0), EC 6.2.1.3
   ATP + CoA + Fatty acid (Anteiso-C17:1) <=> PPi + H+ + AMP + Anteiso-C17:1 CoA  (cytosol)
   Genes: sp_O07610_O07610 or sp_O31826_O31826 or sp_P94547_P94547

27. fatty-acid--CoA ligase (Iso-C17:1) (rxn10021_c0), EC 6.2.1.3
   ATP + CoA + Fatty acid (Iso-C17:1) <=> PPi + H+ + AMP + Iso-C17:1 CoA  (cytosol)
   Genes: sp_O07610_O07610 or sp_O31826_O31826 or sp_P94547_P94547

28. fatty-acid--CoA ligase (Iso-C14:0) (rxn10404_c0), EC 6.2.1.3
   ATP + CoA + fa1 => PPi + AMP + Iso-C14:0 CoA  (cytosol)
   Genes: sp_O07610_O07610 or sp_O31826_O31826 or sp_P94547_P94547

29. fatty-acid--CoA ligase (anteiso-C15:0) (rxn10405_c0), EC 6.2.1.3
   ATP + CoA + fa4 => PPi + AMP + Anteiso-C15:0 CoA  (cytosol)
   Genes: sp_O07610_O07610 or sp_O31826_O31826 or sp_P94547_P94547

30. fatty-acid--CoA ligase (Iso-C15:0) (rxn10406_c0), EC 6.2.1.3
   ATP + CoA + fa3 => PPi + AMP + Iso-C15:0 CoA  (cytosol)
   Genes: sp_O07610_O07610 or sp_O31826_O31826 or sp_P94547_P94547

31. fatty-acid--CoA ligase (Iso-C16:0) (rxn10407_c0), EC 6.2.1.3
   ATP + CoA + fa6 => PPi + AMP + Iso-C16:0 CoA  (cytosol)
   Genes: sp_O07610_O07610 or sp_O31826_O31826 or sp_P94547_P94547

32. fatty-acid--CoA ligase (Iso-C17:0) (rxn10409_c0), EC 6.2.1.3
   ATP + CoA + fa11 => PPi + AMP + Iso-C17:0 CoA  (cytosol)
   Genes: sp_O07610_O07610 or sp_O31826_O31826 or sp_P94547_P94547

33. acyl coa transferase (c18:1(c9)) (rxn12282_c0), EC 6.2.1.3
   ATP + CoA + Oleate => PPi + H+ + AMP + cis-octadec-9-enoyl-coa  (cytosol)
   Genes: sp_O07610_O07610 or sp_O31826_O31826 or sp_P94547_P94547